Pathway: Biosynthesis of secondary metabolites - Methanococcus aeolicus (part 2 of 2)
KEGG pathway mae01110
Organism: Methanococcus aeolicus (Prokaryotes > Archaea > Methanobacteriota > Methanococcus)
Genes are placed on KEGG's reference pathway by orthology. The organism may not use every step.
Only part of this genome's gene assignments is listed here.

Further reactions:
Glycerone phosphate <=> sn-Glycerol 1-phosphate. sn-Glycerol 1-phosphate + NAD+ <=> Glycerone phosphate + NADH + H+ (R05679, EC 1.1.1.261). Catalysed by glycerol-1-phosphate dehydrogenase [NAD(P)+]: Maeo_0518.
sn-Glycerol 1-phosphate <=> 3-(O-Geranylgeranyl)-sn-glycerol 1-phosphate. Geranylgeranyl diphosphate + sn-Glycerol 1-phosphate <=> Diphosphate + 3-(O-Geranylgeranyl)-sn-glycerol 1-phosphate (R04158, EC 2.5.1.41). Catalysed by phosphoglycerol geranylgeranyltransferase: Maeo_1165.
3-(O-Geranylgeranyl)-sn-glycerol 1-phosphate <=> 2,3-Bis-(O-geranylgeranyl)-sn-glycerol 1-phosphate. Geranylgeranyl diphosphate + 3-(O-Geranylgeranyl)-sn-glycerol 1-phosphate <=> Diphosphate + 2,3-Bis-(O-geranylgeranyl)-sn-glycerol 1-phosphate (R04520, EC 2.5.1.42). Catalysed by geranylgeranylglycerol-phosphate geranylgeranyltransferase: Maeo_1040.
2,3-Bis-(O-geranylgeranyl)-sn-glycerol 1-phosphate <=> CDP-2,3-bis-(O-geranylgeranyl)-sn-glycerol. CTP + 2,3-Bis-(O-geranylgeranyl)-sn-glycerol 1-phosphate <=> Diphosphate + CDP-2,3-bis-(O-geranylgeranyl)-sn-glycerol (R08966, EC 2.7.7.67). Catalysed by CDP-2,3-bis-(O-geranylgeranyl)-sn-glycerol synthase: Maeo_1211.
CDP-2,3-bis-(O-geranylgeranyl)-sn-glycerol <=> 2,3-Bis-(O-geranylgeranyl)-sn-glycero-1-phospho-L-serine. CDP-2,3-bis-(O-geranylgeranyl)-sn-glycerol + L-Serine <=> CMP + 2,3-Bis-(O-geranylgeranyl)-sn-glycero-1-phospho-L-serine (R10255, EC 2.7.8.38). Catalysed by archaetidylserine synthase: Maeo_1058.
2,3-Bis-(O-geranylgeranyl)-sn-glycerol 1-phosphate <=> 2,3-Bis-(O-phytanyl)-sn-glycerol 1-phosphate. 2,3-Bis-(O-phytanyl)-sn-glycerol 1-phosphate + 8 NAD+ <=> 2,3-Bis-(O-geranylgeranyl)-sn-glycerol 1-phosphate + 8 NADH + 8 H+ (R10325, EC 1.3.1.101). Catalysed by digeranylgeranylglycerophospholipid reductase: Maeo_1307.
2,3-Bis-(O-geranylgeranyl)-sn-glycerol 1-phosphate <=> 2,3-Bis-(O-phytanyl)-sn-glycerol 1-phosphate. 2,3-Bis-(O-phytanyl)-sn-glycerol 1-phosphate + 8 NADP+ <=> 2,3-Bis-(O-geranylgeranyl)-sn-glycerol 1-phosphate + 8 NADPH + 8 H+ (R10326, EC 1.3.1.101). Catalysed by digeranylgeranylglycerophospholipid reductase: Maeo_1307.
2,3-Bis-(O-geranylgeranyl)-sn-glycerol 1-phosphate <=> 2,3-Bis-(O-phytanyl)-sn-glycerol 1-phosphate. 2,3-Bis-(O-phytanyl)-sn-glycerol 1-phosphate + Acceptor <=> 2,3-Bis-(O-geranylgeranyl)-sn-glycerol 1-phosphate + Reduced acceptor (R10331, EC 1.3.7.11). Catalysed by digeranylgeranylglycerophospholipid reductase: Maeo_1307.
Glycerone phosphate <=> sn-Glycerol 1-phosphate. sn-Glycerol 1-phosphate + NADP+ <=> Glycerone phosphate + NADPH + H+ (R05680, EC 1.1.1.261). Catalysed by glycerol-1-phosphate dehydrogenase [NAD(P)+]: Maeo_0518.
Pyruvate <=> Phosphoenolpyruvate. ATP + Pyruvate + H2O <=> AMP + Phosphoenolpyruvate + Orthophosphate (R00199, EC 2.7.9.2). Catalysed by pyruvate, water dikinase: Maeo_0271.
Pyruvate <=> Phosphoenolpyruvate. ATP + Pyruvate <=> ADP + Phosphoenolpyruvate (R00200, EC 2.7.1.40). Catalysed by pyruvate kinase: Maeo_0544.
Pyruvate <=> Acetyl-CoA. Pyruvate + CoA + NAD+ <=> Acetyl-CoA + CO2 + NADH + H+ (R00209, EC 1.2.1.104). Catalysed by dihydrolipoyl dehydrogenase: Maeo_1088.
Pyruvate <=> Acetyl-CoA. 2 Reduced ferredoxin + Acetyl-CoA + CO2 + 2 H+ <=> 2 Oxidized ferredoxin + Pyruvate + CoA (R01196, EC 1.2.7.1, 1.2.7.11). Catalysed by pyruvate ferredoxin oxidoreductase alpha subunit: Maeo_0464, Maeo_1283; pyruvate ferredoxin oxidoreductase beta subunit: Maeo_0465, Maeo_1284; pyruvate ferredoxin oxidoreductase delta subunit: Maeo_0463, Maeo_1282; pyruvate ferredoxin oxidoreductase gamma subunit: Maeo_0462, Maeo_1281; 2-oxoglutarate/2-oxoacid ferredoxin oxidoreductase subunit alpha: Maeo_0479, Maeo_1468; 2-oxoglutarate/2-oxoacid ferredoxin oxidoreductase subunit beta: Maeo_0478, Maeo_1467.
4-Coumarate <=> 4-Hydroxystyrene. 4-Coumarate <=> 4-Hydroxystyrene + CO2 (R02952, EC 4.1.1.102). Catalysed by flavin prenyltransferase: Maeo_1261.
L-Tyrosine <=> 3-(4-Hydroxyphenyl)pyruvate. L-Tyrosine + 2-Oxoglutarate <=> 3-(4-Hydroxyphenyl)pyruvate + L-Glutamate (R00734, EC 2.6.1.1, 2.6.1.9). Catalysed by aspartate aminotransferase: Maeo_1192; histidinol-phosphate aminotransferase: Maeo_0250.
L-Tyrosine <=> Tyramine. L-Tyrosine <=> Tyramine + CO2 (R00736, EC 4.1.1.25). Catalysed by tyrosine decarboxylase / aspartate 1-decarboxylase: Maeo_1008.
L-Valine <=> 3-Methyl-2-oxobutanoic acid. L-Valine + Pyruvate <=> 3-Methyl-2-oxobutanoic acid + L-Alanine (R01215, EC 2.6.1.66). Catalysed by alanine-synthesizing transaminase: Maeo_0984.
2-Oxoglutarate <=> (R)-2-Hydroxybutane-1,2,4-tricarboxylate. Acetyl-CoA + H2O + 2-Oxoglutarate <=> (R)-2-Hydroxybutane-1,2,4-tricarboxylate + CoA (R00271, EC 2.3.3.14). Catalysed by methanogen homocitrate synthase: Maeo_0994.
(R)-2-Hydroxybutane-1,2,4-tricarboxylate <=> (Z)-But-1-ene-1,2,4-tricarboxylate. (R)-2-Hydroxybutane-1,2,4-tricarboxylate <=> (Z)-But-1-ene-1,2,4-tricarboxylate + H2O (R03444, EC 4.2.1.114). Catalysed by methanogen homoaconitase large subunit: Maeo_0311; methanogen homoaconitase small subunit: Maeo_0652.
2-Oxoglutarate <=> Succinyl-CoA. 2 Reduced ferredoxin + Succinyl-CoA + CO2 + 2 H+ <=> 2 Oxidized ferredoxin + 2-Oxoglutarate + CoA (R01197, EC 1.2.7.11, 1.2.7.3). Catalysed by 2-oxoglutarate/2-oxoacid ferredoxin oxidoreductase subunit alpha: Maeo_0479, Maeo_1468; 2-oxoglutarate/2-oxoacid ferredoxin oxidoreductase subunit beta: Maeo_0478, Maeo_1467; 2-oxoglutarate ferredoxin oxidoreductase subunit delta: Maeo_0480, Maeo_1469; 2-oxoglutarate ferredoxin oxidoreductase subunit gamma: Maeo_0477, Maeo_1466.
2-Oxoglutarate <=> Succinyl-CoA. 2-Oxoglutarate + CoA + NAD+ <=> Succinyl-CoA + CO2 + NADH + H+ (R08549, EC 1.2.1.105). Catalysed by dihydrolipoyl dehydrogenase: Maeo_1088.
L-Glutamate <=> N-Acetyl-L-glutamate. Acetyl-CoA + L-Glutamate <=> CoA + N-Acetyl-L-glutamate (R00259, EC 2.3.1.1). Catalysed by glutamate N-acetyltransferase / amino-acid N-acetyltransferase: Maeo_0823.
N-Acetyl-L-glutamate <=> N-Acetyl-L-glutamate 5-phosphate. ATP + N-Acetyl-L-glutamate <=> ADP + N-Acetyl-L-glutamate 5-phosphate (R02649, EC 2.7.2.8). Catalysed by acetylglutamate kinase: Maeo_0127.
Uroporphyrinogen I <=> Coproporphyrinogen I. Uroporphyrinogen I <=> Coproporphyrinogen I + 4 CO2 (R04972, EC 4.1.1.37). Catalysed by uroporphyrinogen decarboxylase: Maeo_0598, Maeo_0600.
Protoporphyrin <=> Magnesium protoporphyrin. ATP + Protoporphyrin + Magnesium cation + H2O <=> ADP + Orthophosphate + Magnesium protoporphyrin + 2 H+ (R03877, EC 6.6.1.1). Catalysed by magnesium chelatase subunit I: Maeo_0108.
3-Phospho-D-glycerate <=> 3-Phospho-D-glyceroyl phosphate. ATP + 3-Phospho-D-glycerate <=> ADP + 3-Phospho-D-glyceroyl phosphate (R01512, EC 2.7.2.3). Catalysed by phosphoglycerate kinase: Maeo_0495.
3-Phospho-D-glycerate <=> 3-Phosphonooxypyruvate. 3-Phospho-D-glycerate + NAD+ <=> 3-Phosphonooxypyruvate + NADH + H+ (R01513, EC 1.1.1.95). Catalysed by D-3-phosphoglycerate dehydrogenase / 2-oxoglutarate reductase: Maeo_0567.
L-Serine <=> O-Phospho-L-serine. O-Phospho-L-serine + H2O <=> L-Serine + Orthophosphate (R00582, EC 3.1.3.3). Catalysed by phosphoserine phosphatase: Maeo_1052.
2-(2'-Methylthio)ethylmalic acid <=> 3-(2'-Methylthio)ethylmalic acid (R08620, EC 4.2.1.170). Catalysed by 3-isopropylmalate/(R)-2-methylmalate dehydratase large subunit: Maeo_0289.
2-Oxo-5-methylthiopentanoic acid <=> Homomethionine. 2-Oxo-5-methylthiopentanoic acid + L-Amino acid <=> Homomethionine + 2-Oxo acid (R08622, EC 2.6.1.-). Catalysed by branched-chain amino acid aminotransferase: Maeo_1195.
L-Homocysteine <=> L-Methionine. 5-Methyltetrahydropteroyltri-L-glutamate + L-Homocysteine <=> Tetrahydropteroyltri-L-glutamate + L-Methionine (R04405, EC 2.1.1.14). Catalysed by 5-methyltetrahydropteroyltriglutamate--homocysteine methyltransferase: Maeo_0931.
2-Phospho-D-glycerate <=> Phosphoenolpyruvate. 2-Phospho-D-glycerate <=> Phosphoenolpyruvate + H2O (R00658, EC 4.2.1.11). Catalysed by enolase 1/2/3: Maeo_0609.
2-Phospho-D-glycerate <=> 3-Phospho-D-glycerate (R01518, EC 5.4.2.12). Catalysed by 2,3-bisphosphoglycerate-independent phosphoglycerate mutase: Maeo_0182, Maeo_0339.
Ammonia <=> L-Glutamine. L-Glutamine + H2O <=> L-Glutamate + Ammonia (R00256, EC 3.5.1.2, 6.3.5.5). Catalysed by carbamoyl-phosphate synthase large subunit: Maeo_0044, Maeo_0045, Maeo_0421, Maeo_0467; carbamoyl-phosphate synthase small subunit: Maeo_0466, Maeo_0566; phosphoribosylformylglycinamidine synthase subunit PurQ / glutaminase: Maeo_0678.
Phosphatidylserine <=> Phosphatidylethanolamine. Phosphatidylserine <=> Phosphatidylethanolamine + CO2 (R02055, EC 4.1.1.65). Catalysed by phosphatidylserine decarboxylase: Maeo_0348.
ADP <=> ATP. ATP + NDP <=> ADP + Nucleoside triphosphate (R00331, EC 2.7.4.6). Catalysed by nucleoside-diphosphate kinase: Maeo_0102.
N-Acetyl-L-glutamate 5-semialdehyde <=> N-Acetyl-L-glutamate 5-phosphate. N-Acetyl-L-glutamate 5-semialdehyde + Orthophosphate + NADP+ <=> N-Acetyl-L-glutamate 5-phosphate + NADPH + H+ (R03443, EC 1.2.1.38). Catalysed by N-acetyl-gamma-glutamyl-phosphate reductase: Maeo_1314.
S-Adenosylmethioninamine + Putrescine <=> Spermidine. S-Adenosylmethioninamine + Putrescine <=> 5'-Methylthioadenosine + Spermidine (R01920, EC 2.5.1.16). Catalysed by spermidine synthase: Maeo_0602.
D-Ribulose 5-phosphate <=> D-Xylulose 5-phosphate (R01529, EC 5.1.3.1). Catalysed by ribulose-phosphate 3-epimerase: Maeo_1504.
D-Fructose 1,6-bisphosphate <=> Glycerone phosphate + D-Glyceraldehyde 3-phosphate (R01068, EC 4.1.2.13). Catalysed by fructose 1,6-bisphosphate aldolase/phosphatase: Maeo_0171; fructose-bisphosphate aldolase / 6-deoxy-5-ketofructose 1-phosphate synthase: Maeo_0690; fructose-bisphosphate aldolase / 2-amino-3,7-dideoxy-D-threo-hept-6-ulosonate synthase: Maeo_0316.
D-Glyceraldehyde 3-phosphate <=> Glycerone phosphate (R01015, EC 5.3.1.1). Catalysed by triosephosphate isomerase (TIM): Maeo_0315.
D-Glyceraldehyde 3-phosphate <=> 3-Phospho-D-glyceroyl phosphate. D-Glyceraldehyde 3-phosphate + Orthophosphate + NAD+ <=> 3-Phospho-D-glyceroyl phosphate + NADH + H+ (R01061, EC 1.2.1.59). Catalysed by glyceraldehyde-3-phosphate dehydrogenase (NAD(P)+) (phosphorylating): Maeo_0627.
D-Glyceraldehyde 3-phosphate <=> 3-Phospho-D-glyceroyl phosphate. D-Glyceraldehyde 3-phosphate + Orthophosphate + NADP+ <=> 3-Phospho-D-glyceroyl phosphate + NADPH + H+ (R01063, EC 1.2.1.59). Catalysed by glyceraldehyde-3-phosphate dehydrogenase (NAD(P)+) (phosphorylating): Maeo_0627.
D-Glyceraldehyde 3-phosphate + D-Fructose 6-phosphate <=> D-Erythrose 4-phosphate + D-Xylulose 5-phosphate. D-Fructose 6-phosphate + D-Glyceraldehyde 3-phosphate <=> D-Erythrose 4-phosphate + D-Xylulose 5-phosphate (R01067, EC 2.2.1.1). Catalysed by transketolase: Maeo_1503, Maeo_1505.
D-Glyceraldehyde 3-phosphate + Sedoheptulose 7-phosphate <=> D-Xylulose 5-phosphate + D-Ribose 5-phosphate. Sedoheptulose 7-phosphate + D-Glyceraldehyde 3-phosphate <=> D-Ribose 5-phosphate + D-Xylulose 5-phosphate (R01641, EC 2.2.1.1). Catalysed by transketolase: Maeo_1503, Maeo_1505.
D-Ribose 5-phosphate <=> 5-Phospho-alpha-D-ribose 1-diphosphate. ATP + D-Ribose 5-phosphate <=> AMP + 5-Phospho-alpha-D-ribose 1-diphosphate (R01049, EC 2.7.6.1). Catalysed by ribose-phosphate pyrophosphokinase: Maeo_0167.
D-Ribose 5-phosphate <=> D-Ribulose 5-phosphate (R01056, EC 5.3.1.6). Catalysed by ribose 5-phosphate isomerase A: Maeo_0737.
D-Glyceraldehyde 3-phosphate + Sedoheptulose 7-phosphate <=> D-Erythrose 4-phosphate + D-Fructose 6-phosphate. Sedoheptulose 7-phosphate + D-Glyceraldehyde 3-phosphate <=> D-Erythrose 4-phosphate + D-Fructose 6-phosphate (R08575, EC 2.2.1.2). Catalysed by transaldolase: Maeo_0278.
D-Fructose 6-phosphate <=> D-Fructose 1,6-bisphosphate. D-Fructose 1,6-bisphosphate + H2O <=> D-Fructose 6-phosphate + Orthophosphate (R00762, EC 3.1.3.11). Catalysed by fructose 1,6-bisphosphate aldolase/phosphatase: Maeo_0171.
D-Fructose 1,6-bisphosphate <=> 6-Deoxy-5-ketofructose 1-phosphate. Methylglyoxal + D-Fructose 1,6-bisphosphate <=> D-Glyceraldehyde 3-phosphate + 6-Deoxy-5-ketofructose 1-phosphate (R10049, EC 2.2.1.11). Catalysed by fructose-bisphosphate aldolase / 6-deoxy-5-ketofructose 1-phosphate synthase: Maeo_0690.
L-Aspartate 4-semialdehyde + 6-Deoxy-5-ketofructose 1-phosphate <=> 2-Amino-3,7-dideoxy-D-threo-hept-6-ulosonic acid. L-Aspartate 4-semialdehyde + 6-Deoxy-5-ketofructose 1-phosphate <=> 2-Amino-3,7-dideoxy-D-threo-hept-6-ulosonic acid + Hydroxypyruvaldehyde phosphate (R08568, EC 2.2.1.10). Catalysed by fructose-bisphosphate aldolase / 2-amino-3,7-dideoxy-D-threo-hept-6-ulosonate synthase: Maeo_0316.
2-Amino-3,7-dideoxy-D-threo-hept-6-ulosonic acid <=> 3-Dehydroquinate. 2-Amino-3,7-dideoxy-D-threo-hept-6-ulosonic acid + H2O + NAD+ <=> 3-Dehydroquinate + Ammonia + NADH + H+ (R08569, EC 1.4.1.24). Catalysed by 3-dehydroquinate synthase II: Maeo_1164.
D-Fructose 6-phosphate <=> D-Fructose 1,6-bisphosphate. ADP + D-Fructose 6-phosphate <=> AMP + D-Fructose 1,6-bisphosphate (R05805, EC 2.7.1.146). Catalysed by ADP-dependent phosphofructokinase/glucokinase: Maeo_0005.
2-Oxoadipate <=> Glutaryl-CoA. 2-Oxoadipate + CoA + NAD+ <=> Glutaryl-CoA + CO2 + NADH + H+ (R01933, EC 1.2.1.-). Catalysed by dihydrolipoyl dehydrogenase: Maeo_1088.
Sirohydrochlorin <=> Nickel-sirohydrochlorin. Sirohydrochlorin + Nickel(2+) <=> Nickel-sirohydrochlorin + 2 H+ (R11626, EC 4.99.1.11). Catalysed by sirohydrochlorin cobalto/nickelchelatase: Maeo_1381.
Nickel-sirohydrochlorin a,c-diamide <=> 15,17(3)-Seco-F430-17(3)-acid. ATP + Nickel-sirohydrochlorin a,c-diamide + 3 Reduced acceptor + H2O <=> ADP + Orthophosphate + 15,17(3)-Seco-F430-17(3)-acid + 3 Acceptor (R11628, EC 6.3.3.7). Catalysed by Ni-sirohydrochlorin a,c-diamide reductive cyclase subunit CfbD: Maeo_1313.
15,17(3)-Seco-F430-17(3)-acid <=> Coenzyme F430. 15,17(3)-Seco-F430-17(3)-acid + ATP <=> Coenzyme F430 + ADP + Orthophosphate (R11629, EC 6.4.1.9). Catalysed by coenzyme F430 synthetase: Maeo_1414.
Indole <=> L-Tryptophan. L-Serine + Indole <=> L-Tryptophan + H2O (R00674, EC 4.2.1.20). Catalysed by tryptophan synthase alpha chain: Maeo_1122; tryptophan synthase beta chain: Maeo_1120.
S-Adenosyl-L-methionine <=> S-Adenosylmethioninamine. S-Adenosyl-L-methionine + H+ <=> S-Adenosylmethioninamine + CO2 (R00178, EC 4.1.1.50). Catalysed by S-adenosylmethionine decarboxylase: Maeo_0603.
L-Arginine <=> Agmatine. L-Arginine <=> Agmatine + CO2 (R00566, EC 4.1.1.19). Catalysed by arginine decarboxylase: Maeo_0604.
Agmatine <=> Putrescine. Agmatine + H2O <=> Putrescine + Urea (R01157, EC 3.5.3.11). Catalysed by agmatinase: Maeo_1446.
Prephenate <=> 3-(4-Hydroxyphenyl)pyruvate. Prephenate + NAD+ <=> 3-(4-Hydroxyphenyl)pyruvate + CO2 + NADH + H+ (R01728, EC 1.3.1.12). Catalysed by prephenate dehydrogenase: Maeo_1024.
(S)-Malate <=> Fumarate. (S)-Malate <=> Fumarate + H2O (R01082, EC 4.2.1.2). Catalysed by fumarate hydratase subunit alpha: Maeo_0629; fumarate hydratase subunit beta: Maeo_0918.
alpha-D-Glucose 6-phosphate <=> beta-D-Glucose 6-phosphate (R02739, EC 5.3.1.9). Catalysed by glucose-6-phosphate isomerase: Maeo_0006.
alpha-D-Glucose 6-phosphate <=> beta-D-Fructose 6-phosphate (R02740, EC 5.3.1.9). Catalysed by glucose-6-phosphate isomerase: Maeo_0006.
alpha-D-Glucose 6-phosphate <=> D-Fructose 6-phosphate (R13199, EC 5.3.1.9). Catalysed by glucose-6-phosphate isomerase: Maeo_0006.
D-Glucose 6-phosphate <=> D-Fructose 6-phosphate (R00771, EC 5.3.1.9). Catalysed by glucose-6-phosphate isomerase: Maeo_0006.
Starch <=> D-Glucose 1-phosphate. Starch + Orthophosphate <=> Amylose + D-Glucose 1-phosphate (R02111, EC 2.4.1.1). Catalysed by glycogen phosphorylase: Maeo_0980.
Starch <=> Maltose + Dextrin. Starch <=> Dextrin + Maltose (R02112, EC 3.2.1.1). Catalysed by alpha-amylase: Maeo_0011.
Maltodextrin <=> Maltose. Maltodextrin + H2O <=> Maltose (R11262, EC 3.2.1.1). Catalysed by alpha-amylase: Maeo_0011.
Succinate <=> Succinyl-CoA. ATP + Succinate + CoA <=> ADP + Orthophosphate + Succinyl-CoA (R00405, EC 6.2.1.5). Catalysed by succinyl-CoA synthetase alpha subunit: Maeo_0774; succinyl-CoA synthetase beta subunit: Maeo_0043.
Succinate <=> Fumarate. Fumarate + Coenzyme M + Coenzyme B <=> Succinate + Coenzyme M 7-mercaptoheptanoylthreonine-phosphate heterodisulfide (R10660, EC 1.3.4.1). Catalysed by fumarate reductase (CoM/CoB) subunit A: Maeo_0245; fumarate reductase (CoM/CoB) subunit B: Maeo_0717.
Aminofructose 6-phosphate <=> Iminoerythrose 4-phosphate. Aminofructose 6-phosphate + D-Ribose 5-phosphate <=> Iminoerythrose 4-phosphate + Sedoheptulose 7-phosphate (R06590, EC 2.2.1.1). Catalysed by transketolase: Maeo_1503, Maeo_1505.
AMP <=> ADP. ATP + AMP <=> 2 ADP (R00127, EC 2.7.4.3). Catalysed by adenylate kinase: Maeo_1130; adenylate kinase: Maeo_0493.
IMP <=> 1-(5'-Phosphoribosyl)-5-formamido-4-imidazolecarboxamide. IMP + H2O <=> 1-(5'-Phosphoribosyl)-5-formamido-4-imidazolecarboxamide (R01127, EC 3.5.4.10). Catalysed by IMP cyclohydrolase: Maeo_0773.
IMP <=> Xanthosine 5'-phosphate. IMP + NAD+ + H2O <=> Xanthosine 5'-phosphate + NADH + H+ (R01130, EC 1.1.1.205). Catalysed by IMP dehydrogenase: Maeo_1197.
Xanthosine 5'-phosphate <=> Xanthosine. Xanthosine 5'-phosphate + H2O <=> Xanthosine + Orthophosphate (R02719, EC 3.1.3.5). Catalysed by 5'/3'-nucleotidase: Maeo_0222.
L-Asparagine <=> L-Aspartate. ATP + L-Aspartate + L-Glutamine + H2O <=> AMP + Diphosphate + L-Asparagine + L-Glutamate (R00578, EC 6.3.5.4). Catalysed by asparagine synthase (glutamine-hydrolysing): Maeo_0205.
5-Phosphoribosylamine <=> 5-Phospho-alpha-D-ribose 1-diphosphate. 5-Phosphoribosylamine + Diphosphate + L-Glutamate <=> L-Glutamine + 5-Phospho-alpha-D-ribose 1-diphosphate + H2O (R01072, EC 2.4.2.14). Catalysed by amidophosphoribosyltransferase: Maeo_0292.
L-Leucine <=> 4-Methyl-2-oxopentanoate. L-Leucine + 2-Oxoglutarate <=> 4-Methyl-2-oxopentanoate + L-Glutamate (R01090, EC 2.6.1.42). Catalysed by branched-chain amino acid aminotransferase: Maeo_1195.
beta-D-Glucose <=> beta-D-Glucose 6-phosphate. beta-D-Glucose + ADP <=> beta-D-Glucose 6-phosphate + AMP (R09086, EC 2.7.1.147). Catalysed by ADP-dependent phosphofructokinase/glucokinase: Maeo_0005.
Homoisocitrate <=> 2-Oxoadipate. Homoisocitrate + NAD+ <=> 2-Oxoadipate + CO2 + NADH + H+ (R01934, EC 1.1.1.87). Catalysed by methanogen homoisocitrate dehydrogenase: Maeo_1484.
N-Acetylornithine <=> N-Acetyl-L-glutamate 5-semialdehyde. N-Acetylornithine + 2-Oxoglutarate <=> N-Acetyl-L-glutamate 5-semialdehyde + L-Glutamate (R02283, EC 2.6.1.11). Catalysed by acetylornithine/N-succinyldiaminopimelate aminotransferase: Maeo_0640.
5-Phosphoribosylamine <=> 5'-Phosphoribosylglycinamide. ATP + 5-Phosphoribosylamine + Glycine <=> ADP + Orthophosphate + 5'-Phosphoribosylglycinamide (R04144, EC 6.3.4.13). Catalysed by phosphoribosylamine---glycine ligase: Maeo_1322.
5'-Phosphoribosyl-N-formylglycinamide <=> 2-(Formamido)-N1-(5'-phosphoribosyl)acetamidine. ATP + 5'-Phosphoribosyl-N-formylglycinamide + L-Glutamine + H2O <=> ADP + Orthophosphate + 2-(Formamido)-N1-(5'-phosphoribosyl)acetamidine + L-Glutamate (R04463, EC 6.3.5.3). Catalysed by phosphoribosylformylglycinamidine synthase subunit PurS: Maeo_1417; phosphoribosylformylglycinamidine synthase subunit PurQ / glutaminase: Maeo_0678; phosphoribosylformylglycinamidine synthase subunit PurL: Maeo_1459.
2-(Formamido)-N1-(5'-phosphoribosyl)acetamidine <=> Aminoimidazole ribotide. ATP + 2-(Formamido)-N1-(5'-phosphoribosyl)acetamidine <=> ADP + Orthophosphate + Aminoimidazole ribotide (R04208, EC 6.3.3.1). Catalysed by phosphoribosylformylglycinamidine cyclo-ligase: Maeo_0810.
5-Carboxyamino-1-(5-phospho-D-ribosyl)imidazole <=> 1-(5-Phospho-D-ribosyl)-5-amino-4-imidazolecarboxylate (R07405, EC 5.4.99.18). Catalysed by 5-(carboxyamino)imidazole ribonucleotide mutase: Maeo_0103.
1-(5-Phospho-D-ribosyl)-5-amino-4-imidazolecarboxylate <=> 1-(5'-Phosphoribosyl)-5-amino-4-(N-succinocarboxamide)-imidazole. ATP + 1-(5-Phospho-D-ribosyl)-5-amino-4-imidazolecarboxylate + L-Aspartate <=> ADP + Orthophosphate + 1-(5'-Phosphoribosyl)-5-amino-4-(N-succinocarboxamide)-imidazole (R04591, EC 6.3.2.6). Catalysed by phosphoribosylaminoimidazole-succinocarboxamide synthase: Maeo_0468, Maeo_1445.
1-(5'-Phosphoribosyl)-5-amino-4-(N-succinocarboxamide)-imidazole <=> 1-(5'-Phosphoribosyl)-5-amino-4-imidazolecarboxamide. 1-(5'-Phosphoribosyl)-5-amino-4-(N-succinocarboxamide)-imidazole <=> Fumarate + 1-(5'-Phosphoribosyl)-5-amino-4-imidazolecarboxamide (R04559, EC 4.3.2.2). Catalysed by adenylosuccinate lyase: Maeo_0986.
1-(5'-Phosphoribosyl)-5-amino-4-imidazolecarboxamide <=> 1-(5'-Phosphoribosyl)-5-formamido-4-imidazolecarboxamide. Formate + ATP + 1-(5'-Phosphoribosyl)-5-amino-4-imidazolecarboxamide <=> ADP + Orthophosphate + 1-(5'-Phosphoribosyl)-5-formamido-4-imidazolecarboxamide (R06975, EC 6.3.4.23). Catalysed by 5-formaminoimidazole-4-carboxamide-1-(beta)-D-ribofuranosyl 5'-monophosphate synthetase: Maeo_1327.
5'-Phosphoribosylglycinamide <=> 5'-Phosphoribosyl-N-formylglycinamide. Formate + ATP + 5'-Phosphoribosylglycinamide <=> ADP + Orthophosphate + 5'-Phosphoribosyl-N-formylglycinamide (R06974, EC 6.3.1.21). Catalysed by phosphoribosylglycinamide formyltransferase 2: Maeo_0558.
Homoisocitrate <=> (Z)-But-1-ene-1,2,4-tricarboxylate. Homoisocitrate <=> (Z)-But-1-ene-1,2,4-tricarboxylate + H2O (R04371, EC 4.2.1.114). Catalysed by methanogen homoaconitase large subunit: Maeo_0311; methanogen homoaconitase small subunit: Maeo_0652.
alpha-D-Glucose <=> alpha-D-Glucose 6-phosphate. alpha-D-Glucose + ADP <=> alpha-D-Glucose 6-phosphate + AMP (R09085, EC 2.7.1.147). Catalysed by ADP-dependent phosphofructokinase/glucokinase: Maeo_0005.
UDP-glucose <=> D-Glucose 1-phosphate. UTP + D-Glucose 1-phosphate <=> Diphosphate + UDP-glucose (R00289, EC 2.7.7.9). Catalysed by UTP--glucose-1-phosphate uridylyltransferase: Maeo_0377.
Enzyme N6-(dihydrolipoyl)lysine + NAD+ <=> Enzyme N6-(lipoyl)lysine + NADH + H+ (R07618, EC 1.8.1.4). Catalysed by dihydrolipoyl dehydrogenase: Maeo_1088.

Other genes on the map:
Maeo_0845: ornithine cyclodeaminase [K28013; EC 4.3.1.12]

Modules complete in this genome:
Lysine biosynthesis, DAP aminotransferase pathway, aspartate => lysine (M00527)
Valine/isoleucine biosynthesis, pyruvate => valine / 2-oxobutanoate => isoleucine (M00019)
Tryptophan biosynthesis, chorismate => tryptophan (M00023)
C10-C20 isoprenoid biosynthesis, bacteria (M00364)
C10-C20 isoprenoid biosynthesis, archaea (M00365)
Threonine biosynthesis, aspartate => homoserine => threonine (M00018)
Leucine biosynthesis, 2-oxoisovalerate => 2-oxoisocaproate (M00432)
C5 isoprenoid biosynthesis, mevalonate pathway, archaea (M00849)
dTDP-L-Rha biosynthesis, Glc-1P => dTDP-L-Rha (M00793)

Related pathways:
Glycolysis / Gluconeogenesis; Citrate cycle (TCA cycle); Pentose phosphate pathway; Ascorbate and aldarate metabolism; Arginine biosynthesis; Purine metabolism; Alanine, aspartate and glutamate metabolism; Glycine, serine and threonine metabolism; Monobactam biosynthesis; Cysteine and methionine metabolism; Valine, leucine and isoleucine degradation; Valine, leucine and isoleucine biosynthesis; Lysine biosynthesis; Histidine metabolism; Tryptophan metabolism; Phenylalanine, tyrosine and tryptophan biosynthesis; Novobiocin biosynthesis; Starch and sucrose metabolism; Streptomycin biosynthesis; Polyketide sugar unit biosynthesis; Acarbose and validamycin biosynthesis; Glycerophospholipid metabolism; Glyoxylate and dicarboxylate metabolism; Butanoate metabolism; Riboflavin metabolism; Pantothenate and CoA biosynthesis; Porphyrin metabolism; Terpenoid backbone biosynthesis; Biosynthesis of various plant secondary metabolites
